A KEGG organism pathway
Organism: Saccharolobus islandicus M.16.27 (Prokaryotes > Archaea > Thermoproteota > Saccharolobus)
Projected from a reference pathway through KEGG orthologs, so not all of it need apply to this organism.

## Reaction sequence 1
1) D-Fructose 6-phosphate <=> D-Mannose 6-phosphate. D-Mannose 6-phosphate <=> D-Fructose 6-phosphate (R00772, EC 5.3.1.8). Catalysed by glucose/mannose-6-phosphate isomerase: M1627_0092.
2) D-Mannose 6-phosphate <=> D-Mannose 1-phosphate (R01818, EC 5.4.2.8). Catalysed by phosphomannomutase / phosphoglucomutase: M1627_2005.
3) D-Mannose 1-phosphate => GDP-mannose. GTP + D-Mannose 1-phosphate <=> Diphosphate + GDP-mannose (R00885, EC 2.7.7.13). Catalysed by mannose-1-phosphate guanylyltransferase: M1627_1902.

## Further reactions
- D-Fructose 1,6-bisphosphate => D-Fructose 6-phosphate. D-Fructose 1,6-bisphosphate + H2O <=> D-Fructose 6-phosphate + Orthophosphate (R00762, EC 3.1.3.11). Catalysed by fructose 1,6-bisphosphate aldolase/phosphatase: M1627_1932.
- D-Fructose 1,6-bisphosphate <=> D-Glyceraldehyde 3-phosphate. D-Fructose 1,6-bisphosphate <=> Glycerone phosphate + D-Glyceraldehyde 3-phosphate (R01068, EC 4.1.2.13). Catalysed by fructose 1,6-bisphosphate aldolase/phosphatase: M1627_1932; fructose-bisphosphate aldolase, class I: M1627_2218.
- D-Glyceraldehyde 3-phosphate <=> Glycerone phosphate (R01015, EC 5.3.1.1). Catalysed by triosephosphate isomerase (TIM): M1627_2772.
- D-Fructose 1-phosphate <=> Glycerone phosphate + D-Glyceraldehyde (R02568, EC 4.1.2.13). Catalysed by fructose 1,6-bisphosphate aldolase/phosphatase: M1627_1932; fructose-bisphosphate aldolase, class I: M1627_2218.
- L-Rhamnonate => 2-Dehydro-3-deoxy-L-rhamnonate. L-Rhamnonate <=> 2-Dehydro-3-deoxy-L-rhamnonate + H2O (R03774, EC 4.2.1.90). Catalysed by L-rhamnonate dehydratase: M1627_0587.
- D-Sorbitol <=> D-Fructose. D-Sorbitol + NAD+ <=> D-Fructose + NADH + H+ (R00875, EC 1.1.1.14). Catalysed by L-iditol 2-dehydrogenase: M1627_2210.

Name of this pathway: Fructose and mannose metabolism - Saccharolobus islandicus M.16.27
KEGG pathway sim00051
Class: Metabolism > Carbohydrate metabolism

## Modules complete in this genome
- GDP-Man biosynthesis, Fru-6P => GDP-Man (M01000)
